Phenylalanine, tyrosine and tryptophan biosynthesis - Roseateles sp. MS654
KEGG pathway roj00400
Organism: Roseateles sp. MS654 (Prokaryotes > Bacteria > Betaproteobacteria > Roseateles)
The steps and any description are KEGG's general ones. This genome's genes are matched to them by orthology.
Only part of this genome's gene assignments is listed here.
Class: Metabolism > Amino acid metabolism

Tryptophan biosynthesis, chorismate => tryptophan (module M00023, complete in this genome)
Step 1: Chorismate => Anthranilate. Chorismate + Ammonia <=> Anthranilate + Pyruvate + H2O (R00985, EC 4.1.3.27). Catalysed by anthranilate synthase component I: trpE (ACO228_20530). Alternatively: Chorismate + L-Glutamine <=> Anthranilate + Pyruvate + L-Glutamate (R00986, EC 4.1.3.27). Catalysed by anthranilate synthase component I: trpE.
Step 2: Anthranilate <=> N-(5-Phospho-D-ribosyl)anthranilate. Reaction R01073.
Step 3: N-(5-Phospho-D-ribosyl)anthranilate <=> 1-(2-Carboxyphenylamino)-1-deoxy-D-ribulose 5-phosphate. Reaction R03509.
Step 4: 1-(2-Carboxyphenylamino)-1-deoxy-D-ribulose 5-phosphate <=> Indoleglycerol phosphate. Reaction R03508.
Step 5: Indoleglycerol phosphate <=> L-Tryptophan. L-Serine + Indoleglycerol phosphate <=> L-Tryptophan + D-Glyceraldehyde 3-phosphate + H2O (R02722, EC 4.2.1.20). Catalysed by tryptophan synthase alpha chain: trpA (ACO228_04100).

Phenylalanine biosynthesis, chorismate => phenylpyruvate => phenylalanine (module M00024, complete in this genome)
Step 1: Chorismate <=> Prephenate (R01715, EC 5.4.99.5). Catalysed by chorismate mutase / prephenate dehydratase: pheA (ACO228_03380).
Step 2: Prephenate => Phenylpyruvate. Prephenate <=> Phenylpyruvate + H2O + CO2 (R01373, EC 4.2.1.51). Catalysed by chorismate mutase / prephenate dehydratase: pheA.
Step 3: Phenylpyruvate <=> L-Phenylalanine. Reaction R00694.

Further reactions
2-Dehydro-3-deoxy-D-arabino-heptonate 7-phosphate => 3-Dehydroquinate. 2-Dehydro-3-deoxy-D-arabino-heptonate 7-phosphate <=> 3-Dehydroquinate + Orthophosphate (R03083, EC 4.2.3.4). Catalysed by 3-dehydroquinate synthase: aroB (ACO228_22380).
3-Dehydroquinate <=> 3-Dehydroshikimate. 3-Dehydroquinate <=> 3-Dehydroshikimate + H2O (R03084, EC 4.2.1.10). Catalysed by 3-dehydroquinate dehydratase II: aroQ (ACO228_22745).
5-O-(1-Carboxyvinyl)-3-phosphoshikimate => Chorismate. 5-O-(1-Carboxyvinyl)-3-phosphoshikimate <=> Chorismate + Orthophosphate (R01714, EC 4.2.3.5). Catalysed by chorismate synthase: aroC (ACO228_03800).
L-Arogenate => L-Phenylalanine. L-Arogenate <=> L-Phenylalanine + H2O + CO2 (R00691, EC 4.2.1.51). Catalysed by chorismate mutase / prephenate dehydratase: pheA.
Indoleglycerol phosphate <=> Indole. Indoleglycerol phosphate <=> Indole + D-Glyceraldehyde 3-phosphate (R02340, EC 4.2.1.20). Catalysed by tryptophan synthase alpha chain: trpA.
Indole => L-Tryptophan. L-Serine + Indole <=> L-Tryptophan + H2O (R00674, EC 4.2.1.20). Catalysed by tryptophan synthase alpha chain: trpA.

Modules complete in this genome
Shikimate pathway, phosphoenolpyruvate + erythrose-4P => chorismate (M00022)
Tryptophan biosynthesis, chorismate => tryptophan (M00023)
Phenylalanine biosynthesis, chorismate => phenylpyruvate => phenylalanine (M00024)
